# De Novo Triacylglycerol Biosynthesis TG(a-21:0/12:0/i-15:0) (SMP0106674, PW107715)

Organism: Rattus norvegicus
Category: Metabolic

## Summary
A triglyceride (TG, triacylglycerol, TAG, or triacylglyceride) is an ester derived from glycerol and three fatty acids. Triglycerides are the main constituents of body fat in humans and other animals, as well as vegetable fat. They are also present in the blood to enable the bidirectional transference of adipose fat and blood glucose from the liver, and are a major component of human skin oils (Wikipedia). De novo biosynthesis of triglycerides is also known as the phosphatidic acid pathway, and it is mainly associated with the liver and adipose tissue. All membrane-localized enzymes are coloured dark green in the image. First, dihydroxyacetone phosphate (or glycerone phosphate) from glycolysis is used by the cytosolic enzyme glycerol-3-phosphate dehydrogenase [NAD(+)] to synthesize sn-glycerol 3-phosphate. Second, the mitochondrial outer membrane enzyme glycerol-3-phosphate acyltransferase esterifies an acyl-group to the sn-1 position of sn-glycerol 3-phosphate to form 1-acyl-sn-glycerol 3-phosphate (lysophosphatidic acid or LPA). The next three steps are localized to the endoplasmic reticulum membrane. The enzyme 1-acyl-sn-glycerol-3-phosphate acyltransferase converts LPA into phosphatidic acid (1,2-diacyl-sn-glycerol 3-phosphate) by esterifying an acyl-group to the sn-2 position of the glycerol backbone. Next, magnesium-dependent phosphatidate phosphatase catalyzes the conversion of phosphatidic acid into diacylglycerol. Last, the enzyme diacylglycerol O-acyltransferase synthesizes triacylglycerol from diacylglycerol and a fatty acyl-CoA.

## Proteins
Glycerol-3-phosphate dehydrogenase [NAD(+)] (Gpd1l, D3ZAP9); Glycerol-3-phosphate acyltransferase 2, mitochondrial (Gpat2, D3ZI76); 1-acylglycerol-3-phosphate O-acyltransferase 1; Lipin 2; Diacylglycerol O-acyltransferase 1 (Dgat1, Q9ERM3)

## Metabolites
Anteisoheneicosanoyl-CoA; Coenzyme A; DG(a-21:0/12:0/0:0); Dihydroxyacetone phosphate; Glycerol 3-phosphate; Hydrogen Ion; Isopentadecanoyl-CoA; LPA(a-21:0/0:0); Lauroyl-CoA; NAD; NADH; PA(a-21:0/12:0); Phosphate; TG(a-21:0/12:0/i-15:0); Water

## Reactions and transport
1. NADH + Dihydroxyacetone phosphate + Hydrogen Ion => NAD + Glycerol 3-phosphate; catalyst: Glycerol-3-phosphate dehydrogenase [NAD(+)], cytoplasmic (Gpd1l)
2. Anteisoheneicosanoyl-CoA + Glycerol 3-phosphate => Coenzyme A + LPA(a-21:0/0:0); catalyst: Glycerol-3-phosphate acyltransferase 2, mitochondrial (Gpat2)
3. Transport: LPA(a-21:0/0:0) [Mitochondrial Outer Membrane] => LPA(a-21:0/0:0) [Endoplasmic Reticulum Membrane]
4. Lauroyl-CoA + LPA(a-21:0/0:0) => Coenzyme A + PA(a-21:0/12:0); catalyst: 1-acylglycerol-3-phosphate O-acyltransferase 1
5. PA(a-21:0/12:0) + Water => DG(a-21:0/12:0/0:0) + Phosphate; catalyst: Lipin 2
6. DG(a-21:0/12:0/0:0) + Isopentadecanoyl-CoA => Coenzyme A + TG(a-21:0/12:0/i-15:0); catalyst: Diacylglycerol O-acyltransferase (Dgat1)

## Linked pathways
Glycolysis via Dihydroxyacetone phosphate